Transport [erm, mm] in Saccharomyces cerevisiae S288C
Subsystem of The Consensus Genome-Scale Metabolic Model of Yeast (laksherthanlife/model-frederick), a genome-scale metabolic model of Saccharomyces cerevisiae S288C. It holds 30 reactions.

- phosphatidate (1-16:0, 2-16:1) [endoplasmic reticulum membrane] ⇌ phosphatidate (1-16:0, 2-16:1) [mitochondrial membrane]. phosphatidate (1-16:0, 2-16:1) transport, ER membrane-mitochondrial membrane, no gene assigned.
- phosphatidate (1-16:1, 2-16:1) [endoplasmic reticulum membrane] ⇌ phosphatidate (1-16:1, 2-16:1) [mitochondrial membrane]. phosphatidate (1-16:1, 2-16:1) transport, ER membrane-mitochondrial membrane, no gene assigned.
- phosphatidate (1-18:0, 2-16:1) [endoplasmic reticulum membrane] ⇌ phosphatidate (1-18:0, 2-16:1) [mitochondrial membrane]. phosphatidate (1-18:0, 2-16:1) transport, ER membrane-mitochondrial membrane, no gene assigned.
- phosphatidate (1-18:1, 2-16:1) [endoplasmic reticulum membrane] ⇌ phosphatidate (1-18:1, 2-16:1) [mitochondrial membrane]. phosphatidate (1-18:1, 2-16:1) transport, ER membrane-mitochondrial membrane, no gene assigned.
- phosphatidate (1-16:0, 2-18:1) [endoplasmic reticulum membrane] ⇌ phosphatidate (1-16:0, 2-18:1) [mitochondrial membrane]. phosphatidate (1-16:0, 2-18:1) transport, ER membrane-mitochondrial membrane, no gene assigned.
- phosphatidate (1-16:1, 2-18:1) [endoplasmic reticulum membrane] ⇌ phosphatidate (1-16:1, 2-18:1) [mitochondrial membrane]. phosphatidate (1-16:1, 2-18:1) transport, ER membrane-mitochondrial membrane, no gene assigned.
- phosphatidyl-L-serine (1-16:0, 2-16:1) [endoplasmic reticulum membrane] ⇌ phosphatidyl-L-serine (1-16:0, 2-16:1) [mitochondrial membrane]. phosphatidyl-L-serine (1-16:0, 2-16:1) transport, ER membrane-mitochondrial membrane, no gene assigned.
- phosphatidyl-L-serine (1-16:1, 2-16:1) [endoplasmic reticulum membrane] ⇌ phosphatidyl-L-serine (1-16:1, 2-16:1) [mitochondrial membrane]. phosphatidyl-L-serine (1-16:1, 2-16:1) transport, ER membrane-mitochondrial membrane, no gene assigned.
- phosphatidyl-L-serine (1-18:0, 2-16:1) [endoplasmic reticulum membrane] ⇌ phosphatidyl-L-serine (1-18:0, 2-16:1) [mitochondrial membrane]. phosphatidyl-L-serine (1-18:0, 2-16:1) transport, ER membrane-mitochondrial membrane, no gene assigned.
- phosphatidyl-L-serine (1-18:1, 2-16:1) [endoplasmic reticulum membrane] ⇌ phosphatidyl-L-serine (1-18:1, 2-16:1) [mitochondrial membrane]. phosphatidyl-L-serine (1-18:1, 2-16:1) transport, ER membrane-mitochondrial membrane, no gene assigned.
- phosphatidyl-L-serine (1-16:0, 2-18:1) [endoplasmic reticulum membrane] ⇌ phosphatidyl-L-serine (1-16:0, 2-18:1) [mitochondrial membrane]. phosphatidyl-L-serine (1-16:0, 2-18:1) transport, ER membrane-mitochondrial membrane, no gene assigned.
- phosphatidyl-L-serine (1-16:1, 2-18:1) [endoplasmic reticulum membrane] ⇌ phosphatidyl-L-serine (1-16:1, 2-18:1) [mitochondrial membrane]. phosphatidyl-L-serine (1-16:1, 2-18:1) transport, ER membrane-mitochondrial membrane, no gene assigned.
- phosphatidyl-L-serine (1-18:0, 2-18:1) [endoplasmic reticulum membrane] ⇌ phosphatidyl-L-serine (1-18:0, 2-18:1) [mitochondrial membrane]. phosphatidyl-L-serine (1-18:0, 2-18:1) transport, ER membrane-mitochondrial membrane, no gene assigned.
- phosphatidyl-L-serine (1-18:1, 2-18:1) [endoplasmic reticulum membrane] ⇌ phosphatidyl-L-serine (1-18:1, 2-18:1) [mitochondrial membrane]. phosphatidyl-L-serine (1-18:1, 2-18:1) transport, ER membrane-mitochondrial membrane, no gene assigned.
- phosphatidylethanolamine (1-16:0, 2-16:1) [mitochondrial membrane] ⇌ phosphatidylethanolamine (1-16:0, 2-16:1) [endoplasmic reticulum membrane]. phosphatidylethanolamine (1-16:0, 2-16:1) transport, mitochondrial membrane-ER membrane, no gene assigned.
- phosphatidylethanolamine (1-16:1, 2-16:1) [mitochondrial membrane] ⇌ phosphatidylethanolamine (1-16:1, 2-16:1) [endoplasmic reticulum membrane]. phosphatidylethanolamine (1-16:1, 2-16:1) transport, mitochondrial membrane-ER membrane, no gene assigned.
- phosphatidylethanolamine (1-18:0, 2-16:1) [mitochondrial membrane] ⇌ phosphatidylethanolamine (1-18:0, 2-16:1) [endoplasmic reticulum membrane]. phosphatidylethanolamine (1-18:0, 2-16:1) transport, mitochondrial membrane-ER membrane, no gene assigned.
- phosphatidylethanolamine (1-18:1, 2-16:1) [mitochondrial membrane] ⇌ phosphatidylethanolamine (1-18:1, 2-16:1) [endoplasmic reticulum membrane]. phosphatidylethanolamine (1-18:1, 2-16:1) transport, mitochondrial membrane-ER membrane, no gene assigned.
- phosphatidylethanolamine (1-16:0, 2-18:1) [mitochondrial membrane] ⇌ phosphatidylethanolamine (1-16:0, 2-18:1) [endoplasmic reticulum membrane]. phosphatidylethanolamine (1-16:0, 2-18:1) transport, mitochondrial membrane-ER membrane, no gene assigned.
- phosphatidylethanolamine (1-16:1, 2-18:1) [mitochondrial membrane] ⇌ phosphatidylethanolamine (1-16:1, 2-18:1) [endoplasmic reticulum membrane]. phosphatidylethanolamine (1-16:1, 2-18:1) transport, mitochondrial membrane-ER membrane, no gene assigned.
- phosphatidylethanolamine (1-18:0, 2-18:1) [mitochondrial membrane] ⇌ phosphatidylethanolamine (1-18:0, 2-18:1) [endoplasmic reticulum membrane]. phosphatidylethanolamine (1-18:0, 2-18:1) transport, mitochondrial membrane-ER membrane, no gene assigned.
- phosphatidylethanolamine (1-18:1, 2-18:1) [mitochondrial membrane] ⇌ phosphatidylethanolamine (1-18:1, 2-18:1) [endoplasmic reticulum membrane]. phosphatidylethanolamine (1-18:1, 2-18:1) transport, mitochondrial membrane-ER membrane, no gene assigned.
- phosphatidylcholine (1-16:0, 2-16:1) [endoplasmic reticulum membrane] ⇌ phosphatidylcholine (1-16:0, 2-16:1) [mitochondrial membrane]. phosphatidylcholine (1-16:0, 2-16:1) transport, ER membrane-mitochondrial membrane, no gene assigned.
- phosphatidylcholine (1-16:1, 2-16:1) [endoplasmic reticulum membrane] ⇌ phosphatidylcholine (1-16:1, 2-16:1) [mitochondrial membrane]. phosphatidylcholine (1-16:1, 2-16:1) transport, ER membrane-mitochondrial membrane, no gene assigned.
- phosphatidylcholine (1-18:0, 2-16:1) [endoplasmic reticulum membrane] ⇌ phosphatidylcholine (1-18:0, 2-16:1) [mitochondrial membrane]. phosphatidylcholine (1-18:0, 2-16:1) transport, ER membrane-mitochondrial membrane, no gene assigned.
- phosphatidylcholine (1-18:1, 2-16:1) [endoplasmic reticulum membrane] ⇌ phosphatidylcholine (1-18:1, 2-16:1) [mitochondrial membrane]. phosphatidylcholine (1-18:1, 2-16:1) transport, ER membrane-mitochondrial membrane, no gene assigned.
- phosphatidylcholine (1-16:0, 2-18:1) [endoplasmic reticulum membrane] ⇌ phosphatidylcholine (1-16:0, 2-18:1) [mitochondrial membrane]. phosphatidylcholine (1-16:0, 2-18:1) transport, ER membrane-mitochondrial membrane, no gene assigned.
- phosphatidylcholine (1-16:1, 2-18:1) [endoplasmic reticulum membrane] ⇌ phosphatidylcholine (1-16:1, 2-18:1) [mitochondrial membrane]. phosphatidylcholine (1-16:1, 2-18:1) transport, ER membrane-mitochondrial membrane, no gene assigned.
- phosphatidylcholine (1-18:0, 2-18:1) [endoplasmic reticulum membrane] ⇌ phosphatidylcholine (1-18:0, 2-18:1) [mitochondrial membrane]. phosphatidylcholine (1-18:0, 2-18:1) transport, ER membrane-mitochondrial membrane, no gene assigned.
- phosphatidylcholine (1-18:1, 2-18:1) [endoplasmic reticulum membrane] ⇌ phosphatidylcholine (1-18:1, 2-18:1) [mitochondrial membrane]. phosphatidylcholine (1-18:1, 2-18:1) transport, ER membrane-mitochondrial membrane, no gene assigned.